AGORA2 Escherichia coli Jurua 20 10: Flavonoid, isoflavonoid, and polyphenol metabolism
Organism: Escherichia coli Jurua 20 10
23 reactions and 21 genes.

- S-Adenosyl-L-methionine + zymosterol <=> S-Adenosyl-L-homocysteine + Fecosterol + H+ in the cytosol. S-Adenosyl-L-methionine:zymosterol C-methyltransferase, encoded by WP_000816232.1 or ECJURUA2010_RS15420.
- S-Adenosyl-L-methionine + Cycloartenol <=> 24-Methylenecycloartanol + S-Adenosyl-L-homocysteine + H+ in the cytosol. S-Adenosyl-L-methionine: Cycloartenol Methyltransferase, encoded by ECJURUA2010_RS15420 or WP_000816232.1.
- Protein N6,N6-dimethyl-L-lysine + S-Adenosyl-L-methionine <=> Protein N6,N6,N6-trimethyl-L-lysine + S-Adenosyl-L-homocysteine in the cytosol. S-Adenosyl-L-methionine:cytochrome-c-L-lysine N6-methyltransferase, encoded by ECJURUA2010_RS12265.
- S-Adenosyl-L-methionine + Calmodulin L-lysine <=> S-Adenosyl-L-homocysteine + Calmodulin N6-methyl-L-lysine + H+ in the cytosol. S-Adenosyl-L-methionine:calmodulin-L-lysine N6-methyltransferase, encoded by ECJURUA2010_RS12265.
- 16-Methoxy-2,3-dihydro-3-hydroxytabersonine + S-Adenosyl-L-methionine <=> S-Adenosyl-L-homocysteine + Deacetoxyvindoline + H+ in the cytosol. S-adenosyl-L-methionine:16-methoxy-2,3-dihydro-3-hydroxytabersonine N-methyltransferase, encoded by ECJURUA2010_RS25565 or WP_000805455.1.
- S-Adenosyl-L-methionine + Apigenin <=> Acacetin + S-Adenosyl-L-homocysteine + H+ in the cytosol. S-Adenosyl-L-methionine:5,7,4-trihydroxyflavone 4-O-methyltransferase, encoded by WP_000098911.1 or ECJURUA2010_RS09140.
- Caffeoyl-CoA + Pelargonidin 3,5-di-beta-D-glucoside <=> CoA + H+ + Pelargonidin 3-glucoside 5-caffeoylglucoside in the cytosol. hydroxycinnamoyl-CoA:anthocyanidin 3,5-diglucoside 5-O-glucoside-6-O-hydroxycinnamoyltransferase, encoded by ECJURUA2010_RS21285.
- Caffeoyl-CoA + Delphinidin 3,5-diglucoside <=> CoA + Delphinidin 3-glucoside 5-caffoyl-glucoside + H+ in the cytosol. hydroxycinnamoyl-CoA:anthocyanidin 3,5-diglucoside 5-O-glucoside-6-O-hydroxycinnamoyltransferase, encoded by ECJURUA2010_RS21285.
- 4-coumaroyl-CoA(4-) + Pelargonidin 3,5-di-beta-D-glucoside <=> Pelargonidin 3-O-beta-D-glucoside 5-O-(6-coumaroyl-beta-D-glucoside) + CoA in the cytosol. hydroxycinnamoyl-CoA:anthocyanidin 3,5-diglucoside 5-O-glucoside-6-O-hydroxycinnamoyltransferase, encoded by ECJURUA2010_RS21285.
- 4-coumaroyl-CoA(4-) + Delphinidin 3,5-diglucoside <=> Delphinidin 3-O-beta-D-glucoside 5-O-(6-coumaroyl-beta-D-glucoside) + CoA in the cytosol. hydroxycinnamoyl-CoA:anthocyanidin 3,5-diglucoside 5-O-glucoside-6-O-hydroxycinnamoyltransferase, encoded by ECJURUA2010_RS21285.
- Caffeoyl-CoA + Cyanin <=> Cyanidin 3-glucoside 5-caffeoylglucoside + CoA + H+ in the cytosol. hydroxycinnamoyl-CoA:anthocyanidin 3,5-diglucoside 5-O-glucoside-6-O-hydroxycinnamoyltransferase, encoded by ECJURUA2010_RS21285.
- 4-coumaroyl-CoA(4-) + Cyanin <=> Cyanidin 3-O-beta-D-glucoside 5-O-(6-coumaroyl-beta-D-glucoside) + CoA in the cytosol. hydroxycinnamoyl-CoA:anthocyanidin 3,5-diglucoside 5-O-glucoside-6-O-hydroxycinnamoyltransferase, encoded by ECJURUA2010_RS21285.
- Kievitone hydrate <=> H2O + Kievitone in the cytosol. Kievitone-hydrate hydro-lyase, encoded by ECJURUA2010_RS07080.
- 4-Methylumbelliferyl acetate + H2O <=> Acetate + H+ + Hymecromone in the cytosol. 4-Methylumbelliferyl-acetate acylhydrolase, encoded by WP_000801846.1 or ECJURUA2010_RS02200.
- anthranilate + Malonyl-CoA <=> CoA + N-Malonylanthranilate in the cytosol. Malonyl-CoA:anthranilate N-malonyltransferase, encoded by ECJURUA2010_RS25730 or WP_001186650.1.
- NAD+ + (R)-Mandelate <=> Benzoylformate + H+ + NADH in the cytosol. (R)-mandelate:NAD+ 2-oxidoreductase, encoded by ECJURUA2010_RS19600 or WP_001289162.1 or WP_000799956.1.
- O2 + Quercetin <=> 2-Protocatechoylphloroglucinolcarboxylate + carbon monoxide in the cytosol. quercetin:oxygen 2,3-oxidoreductase (decyclizing), encoded by WP_000639811.1.
- H2O + NAD+ + (R)-(+)-Citronellal <=> Citronellate + 2 H+ + NADH in the cytosol. (R)-(+)-Citronellal:NAD+ Oxidoreductase, encoded by WP_001289162.1 or ECJURUA2010_RS19600 or WP_000799956.1.
- H2O + NAD+ + (S)-3,7-Dimethyloct-6-enal <=> Citronellate + 2 H+ + NADH in the cytosol. (S)-(-)-Citronellal:NAD+ Oxidoreductase, encoded by WP_000799956.1 or WP_001289162.1 or ECJURUA2010_RS19600.
- NADP+ + Thiomorpholine 3-carboxylate <=> 3,4-Dehydrothiomorpholine-3-carboxylate + H+ + NADPH in the cytosol. thiomorpholine-3-carboxylate:NADP+ 5,6-oxidoreductase, encoded by ECJURUA2010_RS05165 or WP_001028095.1.
- NAD+ + Thiomorpholine 3-carboxylate <=> 3,4-Dehydrothiomorpholine-3-carboxylate + H+ + NADH in the cytosol. thiomorpholine-3-carboxylate:NAD+ 5,6-oxidoreductase, encoded by ECJURUA2010_RS05165 or WP_001028095.1.
- Violaxanthin <=> Neoxanthin in the cytosol. violaxanthin-neoxanthin isomerase (epoxide-opening), encoded by ECJURUA2010_RS04020 or ECJURUA2010_RS24830.
- 9-cis-Neoxanthin <=> 9-cis-Violaxanthin in the cytosol. violaxanthin-neoxanthin isomerase (epoxide-opening), encoded by ECJURUA2010_RS04020 or ECJURUA2010_RS24830.

Genes: WP_000816232.1, ECJURUA2010_RS15420, ECJURUA2010_RS12265, ECJURUA2010_RS21285, ECJURUA2010_RS07080, WP_000801846.1, ECJURUA2010_RS02200, ECJURUA2010_RS25730, WP_001186650.1, ECJURUA2010_RS25565, WP_000805455.1, ECJURUA2010_RS19600, WP_001289162.1, WP_000799956.1, WP_000639811.1, WP_000098911.1, ECJURUA2010_RS09140, ECJURUA2010_RS05165, WP_001028095.1, ECJURUA2010_RS04020, ECJURUA2010_RS24830